modelSCE_Insulin (edkerk/pcSecYeastSpecies): Exchange and demand reactions (part 2 of 4)
Organism: Saccharomyces cerevisiae S288C
6716 reactions.

Boundary reactions, cytoplasm, leaves the system: r_1216_1_fwd_complex; r_1216_1_rvs_complex; r_1216_2_fwd_complex; r_1216_2_rvs_complex; r_1217_1_fwd_complex; r_1217_1_rvs_complex; r_1217_2_fwd_complex; r_1217_2_rvs_complex; r_1217_3_fwd_complex; r_1217_3_rvs_complex; r_1217_4_fwd_complex; r_1217_4_rvs_complex; r_1217_5_fwd_complex; r_1217_5_rvs_complex; r_1217_6_fwd_complex; r_1217_6_rvs_complex; r_1218_1_fwd_complex; r_1218_1_rvs_complex; r_1218_2_fwd_complex; r_1218_2_rvs_complex; r_1218_3_fwd_complex; r_1218_3_rvs_complex; r_1218_4_fwd_complex; r_1218_4_rvs_complex; r_1218_5_fwd_complex; r_1218_5_rvs_complex; r_1219_1_fwd_complex; r_1219_1_rvs_complex; r_1219_2_fwd_complex; r_1219_2_rvs_complex; r_1219_3_fwd_complex; r_1219_3_rvs_complex; r_1219_4_fwd_complex; r_1219_4_rvs_complex; r_1219_5_fwd_complex; r_1219_5_rvs_complex; r_1220_fwd_complex; r_1220_rvs_complex; r_1221_1_complex; r_1221_2_complex; r_1222_1_complex; r_1222_2_complex; r_1223_1_fwd_complex; r_1223_1_rvs_complex; r_1223_2_fwd_complex; r_1223_2_rvs_complex; r_1223_3_fwd_complex; r_1223_3_rvs_complex; r_1223_4_fwd_complex; r_1223_4_rvs_complex; r_1223_5_fwd_complex; r_1223_5_rvs_complex; r_1223_6_fwd_complex; r_1223_6_rvs_complex; r_1224_1_fwd_complex; r_1224_1_rvs_complex; r_1224_2_fwd_complex; r_1224_2_rvs_complex; r_1224_3_fwd_complex; r_1224_3_rvs_complex; r_1224_4_fwd_complex; r_1224_4_rvs_complex; r_1224_5_fwd_complex; r_1224_5_rvs_complex; r_1225_1_fwd_complex; r_1225_1_rvs_complex; r_1225_2_fwd_complex; r_1225_2_rvs_complex; r_1226_complex; r_1227_1_complex; r_1227_2_complex; r_1227_3_complex; r_1227_4_complex; r_1228_complex; r_1229_1_complex; r_1229_2_complex; r_1230_complex; r_1231_complex; r_1232_complex; r_1235_fwd_complex; r_1235_rvs_complex; r_1236_fwd_complex; r_1236_rvs_complex; r_1237_complex; r_1238_1_fwd_complex; r_1238_1_rvs_complex; r_1238_2_fwd_complex; r_1238_2_rvs_complex; r_1239_complex; r_1241_fwd_complex; r_1241_rvs_complex; r_1244_1_fwd_complex; r_1244_1_rvs_complex; r_1244_2_fwd_complex; r_1244_2_rvs_complex; r_1244_3_fwd_complex; r_1244_3_rvs_complex; r_1244_4_fwd_complex; r_1244_4_rvs_complex; r_1244_5_fwd_complex; r_1244_5_rvs_complex; r_1245_1_complex; r_1245_2_complex; r_1249_1_fwd_complex; r_1249_1_rvs_complex; r_1249_2_fwd_complex; r_1249_2_rvs_complex; r_1250_complex; r_1251_1_fwd_complex; r_1251_1_rvs_complex; r_1251_2_fwd_complex; r_1251_2_rvs_complex; r_1252_1_fwd_complex; r_1252_1_rvs_complex; r_1252_2_fwd_complex; r_1252_2_rvs_complex; r_1253_fwd_complex; r_1253_rvs_complex; r_1254_fwd_complex; r_1254_rvs_complex; r_1255_complex; r_1256_fwd_complex; r_1256_rvs_complex; r_1257_complex; r_1258_1_fwd_complex; r_1258_1_rvs_complex; r_1258_2_fwd_complex; r_1258_2_rvs_complex; r_1259_complex; r_1260_1_fwd_complex; r_1260_1_rvs_complex; r_1260_2_fwd_complex; r_1260_2_rvs_complex; r_1260_3_fwd_complex; r_1260_3_rvs_complex; r_1260_4_fwd_complex; r_1260_4_rvs_complex; r_1260_5_fwd_complex; r_1260_5_rvs_complex; r_1260_6_fwd_complex; r_1260_6_rvs_complex; r_1261_1_fwd_complex; r_1261_1_rvs_complex; r_1261_2_fwd_complex; r_1261_2_rvs_complex; r_1262_1_fwd_complex; r_1262_1_rvs_complex; r_1262_2_fwd_complex; r_1262_2_rvs_complex; r_1262_3_fwd_complex.
Boundary reactions, cytoplasm, leaves the system: r_1262_3_rvs_complex; r_1262_4_fwd_complex; r_1262_4_rvs_complex; r_1263_1_fwd_complex; r_1263_1_rvs_complex; r_1263_2_fwd_complex; r_1263_2_rvs_complex; r_1263_3_fwd_complex; r_1263_3_rvs_complex; r_1263_4_fwd_complex; r_1263_4_rvs_complex; r_1264_complex; r_1265_complex; r_1266_1_complex; r_1266_2_complex; r_1267_complex; r_1269_complex; r_1270_1_complex; r_1270_2_complex; r_1270_3_complex; r_1271_complex; r_1272_complex; r_1273_fwd_complex; r_1273_rvs_complex; r_1274_complex; r_1275_complex; r_1276_complex; r_1277_1_fwd_complex; r_1277_1_rvs_complex; r_1277_2_fwd_complex; r_1277_2_rvs_complex; r_1278_1_fwd_complex; r_1278_1_rvs_complex; r_1278_2_fwd_complex; r_1278_2_rvs_complex; r_1574_fwd_complex; r_1574_rvs_complex; r_1603_complex; r_1619_complex; r_1623_complex; r_1624_complex; r_1642_fwd_complex; r_1642_rvs_complex; r_1657_complex; r_1658_complex; r_1667_fwd_complex; r_1667_rvs_complex; r_1684_1_fwd_complex; r_1684_1_rvs_complex; r_1684_2_fwd_complex; r_1684_2_rvs_complex; r_1707_1_fwd_complex; r_1707_1_rvs_complex; r_1707_2_fwd_complex; r_1707_2_rvs_complex; r_1717_1_fwd_complex; r_1717_1_rvs_complex; r_1717_2_fwd_complex; r_1717_2_rvs_complex; r_1717_3_fwd_complex; r_1717_3_rvs_complex; r_1717_4_fwd_complex; r_1717_4_rvs_complex; r_1719_fwd_complex; r_1719_rvs_complex; r_1729_fwd_complex; r_1729_rvs_complex; r_1735_complex; r_1739_complex; r_1760_1_fwd_complex; r_1760_1_rvs_complex; r_1760_2_fwd_complex; r_1760_2_rvs_complex; r_1771_fwd_complex; r_1771_rvs_complex; r_1772_fwd_complex; r_1772_rvs_complex; r_1774_fwd_complex; r_1774_rvs_complex; r_1790_complex; r_1795_fwd_complex; r_1795_rvs_complex; r_1803_fwd_complex; r_1803_rvs_complex; r_1805_1_fwd_complex; r_1805_1_rvs_complex; r_1805_2_fwd_complex; r_1805_2_rvs_complex; r_1811_fwd_complex; r_1811_rvs_complex; r_1816_fwd_complex; r_1816_rvs_complex; r_1837_complex; r_1838_1_complex; r_1838_2_complex; r_1877_1_fwd_complex; r_1877_1_rvs_complex; r_1877_2_fwd_complex; r_1877_2_rvs_complex; r_1882_complex; r_1907_fwd_complex; r_1907_rvs_complex; r_1908_1_fwd_complex; r_1908_1_rvs_complex; r_1908_2_fwd_complex; r_1908_2_rvs_complex; r_1908_3_fwd_complex; r_1908_3_rvs_complex; r_1908_4_fwd_complex; r_1908_4_rvs_complex; r_1910_10_fwd_complex; r_1910_10_rvs_complex; r_1910_11_fwd_complex; r_1910_11_rvs_complex; r_1910_12_fwd_complex; r_1910_12_rvs_complex; r_1910_13_fwd_complex; r_1910_13_rvs_complex; r_1910_14_fwd_complex; r_1910_14_rvs_complex; r_1910_15_fwd_complex; r_1910_15_rvs_complex; r_1910_1_fwd_complex; r_1910_1_rvs_complex; r_1910_2_fwd_complex; r_1910_2_rvs_complex; r_1910_3_fwd_complex; r_1910_3_rvs_complex; r_1910_4_fwd_complex; r_1910_4_rvs_complex; r_1910_5_fwd_complex; r_1910_5_rvs_complex; r_1910_6_fwd_complex; r_1910_6_rvs_complex; r_1910_7_fwd_complex; r_1910_7_rvs_complex; r_1910_8_fwd_complex; r_1910_8_rvs_complex; r_1910_9_fwd_complex; r_1910_9_rvs_complex; r_1919_complex; r_1935_complex; r_1976_complex; r_1990_complex; r_2008_fwd_complex; r_2008_rvs_complex; r_2025_complex; r_2029_complex; r_2034_1_complex; r_2034_2_complex.
Boundary reactions, cytoplasm, leaves the system: r_2040_complex; r_2041_1_complex; r_2041_2_complex; r_2045_fwd_complex; r_2045_rvs_complex; r_2064_complex; r_2072_complex; r_2079_fwd_complex; r_2079_rvs_complex; r_2094_1_fwd_complex; r_2094_1_rvs_complex; r_2094_2_fwd_complex; r_2094_2_rvs_complex; r_2105_1_fwd_complex; r_2105_1_rvs_complex; r_2105_2_fwd_complex; r_2105_2_rvs_complex; r_2107_1_fwd_complex; r_2107_1_rvs_complex; r_2107_2_fwd_complex; r_2107_2_rvs_complex; r_2112_fwd_complex; r_2112_rvs_complex; r_2115_1_complex; r_2115_2_complex; r_2116_1_complex; r_2116_2_complex; r_2116_3_complex; r_2116_4_complex; r_2117_fwd_complex; r_2117_rvs_complex; r_2118_complex; r_2119_fwd_complex; r_2119_rvs_complex; r_2126_complex; r_2131_complex; r_2132_1_complex; r_2132_2_complex; r_2140_complex; r_2141_complex; r_2142_complex; r_2143_complex; r_2144_complex; r_2145_complex; r_2146_complex; r_2147_complex; r_2148_fwd_complex; r_2148_rvs_complex; r_2149_fwd_complex; r_2149_rvs_complex; r_2150_fwd_complex; r_2150_rvs_complex; r_2151_complex; r_2152_complex; r_2153_complex; r_2154_complex; r_2155_complex; r_2156_complex; r_2157_1_complex; r_2157_2_complex; r_2158_1_complex; r_2158_2_complex; r_2159_1_complex; r_2159_2_complex; r_2160_complex; r_2161_complex; r_2162_complex; r_2163_complex; r_2164_complex; r_2165_complex; r_2166_complex; r_2167_complex; r_2168_fwd_complex; r_2168_rvs_complex; r_2169_fwd_complex; r_2169_rvs_complex; r_2170_fwd_complex; r_2170_rvs_complex; r_2171_fwd_complex; r_2171_rvs_complex; r_2172_fwd_complex; r_2172_rvs_complex; r_2173_fwd_complex; r_2173_rvs_complex; r_2174_fwd_complex; r_2174_rvs_complex; r_2175_complex; r_2176_complex; r_2177_complex; r_2178_complex; r_2179_complex; r_2180_complex; r_2181_complex; r_2182_complex; r_2183_complex; r_2190_fwd_complex; r_2190_rvs_complex; r_2191_fwd_complex; r_2191_rvs_complex; r_2194_fwd_complex; r_2194_rvs_complex; r_2195_1_fwd_complex; r_2195_1_rvs_complex; r_2195_2_fwd_complex; r_2195_2_rvs_complex; r_2196_1_fwd_complex; r_2196_1_rvs_complex; r_2196_2_fwd_complex; r_2196_2_rvs_complex; r_2197_1_fwd_complex; r_2197_1_rvs_complex; r_2197_2_fwd_complex; r_2197_2_rvs_complex; r_2198_1_fwd_complex; r_2198_1_rvs_complex; r_2198_2_fwd_complex; r_2198_2_rvs_complex; r_2199_1_fwd_complex; r_2199_1_rvs_complex; r_2199_2_fwd_complex; r_2199_2_rvs_complex; r_2200_fwd_complex; r_2200_rvs_complex; r_2201_1_fwd_complex; r_2201_1_rvs_complex; r_2201_2_fwd_complex; r_2201_2_rvs_complex; r_2202_1_fwd_complex; r_2202_1_rvs_complex; r_2202_2_fwd_complex; r_2202_2_rvs_complex; r_2203_1_fwd_complex; r_2203_1_rvs_complex; r_2203_2_fwd_complex; r_2203_2_rvs_complex; r_2204_1_fwd_complex; r_2204_1_rvs_complex; r_2204_2_fwd_complex; r_2204_2_rvs_complex; r_2205_1_fwd_complex; r_2205_1_rvs_complex; r_2205_2_fwd_complex; r_2205_2_rvs_complex; r_2206_fwd_complex; r_2206_rvs_complex; r_2207_fwd_complex; r_2207_rvs_complex; r_2208_fwd_complex; r_2208_rvs_complex; r_2209_fwd_complex.
Boundary reactions, cytoplasm, leaves the system: r_2209_rvs_complex; r_2210_fwd_complex; r_2210_rvs_complex; r_2211_fwd_complex; r_2211_rvs_complex; r_2212_fwd_complex; r_2212_rvs_complex; r_2213_fwd_complex; r_2213_rvs_complex; r_2214_fwd_complex; r_2214_rvs_complex; r_2215_fwd_complex; r_2215_rvs_complex; r_2216_fwd_complex; r_2216_rvs_complex; r_2217_fwd_complex; r_2217_rvs_complex; r_2218_fwd_complex; r_2218_rvs_complex; r_2219_complex; r_2220_complex; r_2221_complex; r_2222_complex; r_2223_complex; r_2224_complex; r_2225_complex; r_2226_complex; r_2227_complex; r_2228_complex; r_2231_fwd_complex; r_2231_rvs_complex; r_2232_complex; r_2233_complex; r_2234_complex; r_2235_complex; r_2236_complex; r_2237_complex; r_2238_complex; r_2239_complex; r_2240_complex; r_2241_complex; r_2242_complex; r_2243_complex; r_2244_complex; r_2245_complex; r_2246_complex; r_2247_complex; r_2248_complex; r_2249_complex; r_2250_complex; r_2251_complex; r_2252_complex; r_2253_complex; r_2254_complex; r_2255_complex; r_2256_complex; r_2257_complex; r_2258_complex; r_2259_complex; r_2260_complex; r_2261_complex; r_2262_complex; r_2263_complex; r_2264_complex; r_2265_complex; r_2266_complex; r_2267_complex; r_2268_complex; r_2269_complex; r_2270_complex; r_2271_complex; r_2272_complex; r_2273_complex; r_2274_complex; r_2275_complex; r_2276_complex; r_2277_complex; r_2278_complex; r_2279_complex; r_2280_complex; r_2281_complex; r_2282_complex; r_2283_complex; r_2284_complex; r_2285_complex; r_2286_complex; r_2287_complex; r_2288_complex; r_2289_complex; r_2290_complex; r_2291_complex; r_2292_complex; r_2293_complex; r_2294_complex; r_2295_complex; r_2296_complex; r_2297_complex; r_2298_complex; r_2299_complex; r_2300_complex; r_2301_complex; r_2302_complex; r_2303_complex; r_2304_complex; r_2305_fwd_complex; r_2305_rvs_complex; r_2308_1_complex; r_2308_2_complex; r_2309_1_complex; r_2309_2_complex; r_2310_complex; r_2311_complex; r_2312_1_complex; r_2312_2_complex; r_2313_1_complex; r_2313_2_complex; r_2314_complex; r_2315_complex; r_2316_complex; r_2317_complex; r_2318_complex; r_2319_complex; r_2320_complex; r_2321_complex; r_2322_complex; r_2323_complex; r_2324_complex; r_2325_complex; r_2326_complex; r_2327_complex; r_2328_complex; r_2329_complex; r_2330_complex; r_2331_complex; r_2332_complex; r_2333_1_complex; r_2333_2_complex; r_2334_complex; r_2335_1_complex; r_2335_2_complex; r_2336_complex; r_2337_1_complex; r_2337_2_complex; r_2338_complex; r_2339_1_complex; r_2339_2_complex; r_2340_1_complex; r_2340_2_complex; r_2340_3_complex; r_2341_1_complex.
Boundary reactions, cytoplasm, leaves the system: r_2341_2_complex; r_2341_3_complex; r_2342_1_complex; r_2342_2_complex; r_2342_3_complex; r_2343_1_complex; r_2343_2_complex; r_2343_3_complex; r_2344_complex; r_2345_complex; r_2346_complex; r_2347_complex; r_2348_complex; r_2349_complex; r_2350_complex; r_2351_complex; r_2352_complex; r_2353_complex; r_2354_complex; r_2355_complex; r_2356_complex; r_2357_complex; r_2358_complex; r_2359_complex; r_2360_complex; r_2361_complex; r_2362_complex; r_2363_complex; r_2364_complex; r_2365_complex; r_2366_complex; r_2367_complex; r_2368_1_complex; r_2368_2_complex; r_2368_3_complex; r_2369_1_complex; r_2369_2_complex; r_2369_3_complex; r_2370_1_complex; r_2370_2_complex; r_2370_3_complex; r_2371_1_complex; r_2371_2_complex; r_2371_3_complex; r_2372_1_complex; r_2372_2_complex; r_2372_3_complex; r_2373_1_complex; r_2373_2_complex; r_2373_3_complex; r_2374_1_complex; r_2374_2_complex; r_2374_3_complex; r_2375_1_complex; r_2375_2_complex; r_2375_3_complex; r_2376_1_complex; r_2376_2_complex; r_2376_3_complex; r_2377_1_complex; r_2377_2_complex; r_2377_3_complex; r_2378_1_complex; r_2378_2_complex; r_2378_3_complex; r_2379_1_complex; r_2379_2_complex; r_2379_3_complex; r_2380_1_complex; r_2380_2_complex; r_2380_3_complex; r_2381_1_complex; r_2381_2_complex; r_2381_3_complex; r_2382_1_complex; r_2382_2_complex; r_2382_3_complex; r_2383_1_complex; r_2383_2_complex; r_2383_3_complex; r_2384_1_complex; r_2384_2_complex; r_2384_3_complex; r_2385_1_complex; r_2385_2_complex; r_2385_3_complex; r_2386_1_complex; r_2386_2_complex; r_2386_3_complex; r_2387_1_complex; r_2387_2_complex; r_2387_3_complex; r_2388_1_complex; r_2388_2_complex; r_2388_3_complex; r_2389_1_complex; r_2389_2_complex; r_2389_3_complex; r_2390_1_complex; r_2390_2_complex; r_2390_3_complex; r_2391_1_complex; r_2391_2_complex; r_2391_3_complex; r_2392_1_complex; r_2392_2_complex; r_2392_3_complex; r_2393_1_complex; r_2393_2_complex; r_2393_3_complex; r_2394_1_complex; r_2394_2_complex; r_2394_3_complex; r_2395_1_complex; r_2395_2_complex; r_2395_3_complex; r_2396_1_complex; r_2396_2_complex; r_2396_3_complex; r_2397_1_complex; r_2397_2_complex; r_2397_3_complex; r_2398_1_complex; r_2398_2_complex; r_2398_3_complex; r_2399_1_complex; r_2399_2_complex; r_2399_3_complex; r_2400_complex; r_2401_complex; r_2402_complex; r_2403_complex; r_2404_complex; r_2405_complex; r_2406_complex; r_2407_complex; r_2408_complex; r_2409_complex; r_2410_complex; r_2411_complex; r_2412_complex; r_2413_complex; r_2414_complex; r_2415_complex; r_2416_complex; r_2417_complex; r_2418_complex; r_2419_complex; r_2420_complex; r_2421_complex.
Boundary reactions, cytoplasm, leaves the system: r_2422_complex; r_2423_complex; r_2424_complex; r_2425_complex; r_2426_complex; r_2427_complex; r_2428_complex; r_2429_complex; r_2430_complex; r_2431_complex; r_2432_fwd_complex; r_2432_rvs_complex; r_2433_fwd_complex; r_2433_rvs_complex; r_2434_fwd_complex; r_2434_rvs_complex; r_2435_fwd_complex; r_2435_rvs_complex; r_2436_fwd_complex; r_2436_rvs_complex; r_2437_fwd_complex; r_2437_rvs_complex; r_2438_fwd_complex; r_2438_rvs_complex; r_2439_fwd_complex; r_2439_rvs_complex; r_2440_fwd_complex; r_2440_rvs_complex; r_2441_fwd_complex; r_2441_rvs_complex; r_2442_fwd_complex; r_2442_rvs_complex; r_2443_fwd_complex; r_2443_rvs_complex; r_2444_fwd_complex; r_2444_rvs_complex; r_2445_fwd_complex; r_2445_rvs_complex; r_2446_complex; r_2447_complex; r_2448_complex; r_2449_complex; r_2450_complex; r_2451_complex; r_2452_complex; r_2453_complex; r_2454_complex; r_2455_complex; r_2456_complex; r_2457_complex; r_2458_complex; r_2459_complex; r_2460_complex; r_2461_complex; r_2462_fwd_complex; r_2462_rvs_complex; r_2463_fwd_complex; r_2463_rvs_complex; r_2464_complex; r_2465_complex; r_2466_complex; r_2467_complex; r_2468_complex; r_2469_complex; r_2470_complex; r_2471_complex; r_2472_complex; r_2473_complex; r_2474_complex; r_2475_complex; r_2476_complex; r_2477_complex; r_2478_complex; r_2479_complex; r_2480_complex; r_2481_complex; r_2482_complex; r_2483_complex; r_2484_complex; r_2485_complex; r_2486_complex; r_2487_complex; r_2488_1_complex; r_2488_2_complex; r_2489_1_complex; r_2489_2_complex; r_2490_1_complex; r_2490_2_complex; r_2491_1_complex; r_2491_2_complex; r_2492_1_complex; r_2492_2_complex; r_2493_1_complex; r_2493_2_complex; r_2494_1_complex; r_2494_2_complex; r_2495_1_complex; r_2495_2_complex; r_2496_complex; r_2497_complex; r_2498_complex; r_2499_complex; r_2500_complex; r_2501_complex; r_2502_complex; r_2503_complex; r_2504_complex; r_2505_complex; r_2506_complex; r_2507_complex; r_2508_complex; r_2509_complex; r_2510_complex; r_2511_complex; r_2512_complex; r_2513_complex; r_2514_complex; r_2515_complex; r_2516_complex; r_2517_complex; r_2518_complex; r_2519_complex; r_2520_complex; r_2521_complex; r_2522_complex; r_2523_complex; r_2524_complex; r_2525_complex; r_2526_complex; r_2527_complex; r_2528_1_complex; r_2528_2_complex; r_2529_1_complex; r_2529_2_complex; r_2530_1_complex; r_2530_2_complex; r_2531_1_complex; r_2531_2_complex; r_2532_1_complex; r_2532_2_complex; r_2533_1_complex; r_2533_2_complex; r_2534_1_complex; r_2534_2_complex; r_2535_1_complex; r_2535_2_complex; r_2536_complex; r_2537_complex; r_2538_complex; r_2539_complex.
Boundary reactions, cytoplasm, leaves the system: r_2540_complex; r_2541_complex; r_2542_complex; r_2543_complex; r_2544_complex; r_2545_complex; r_2546_complex; r_2547_complex; r_2548_complex; r_2549_complex; r_2550_complex; r_2551_complex; r_2552_complex; r_2553_complex; r_2554_complex; r_2555_complex; r_2556_complex; r_2557_complex; r_2558_complex; r_2559_complex; r_2560_complex; r_2561_complex; r_2562_complex; r_2563_complex; r_2564_complex; r_2565_complex; r_2566_complex; r_2567_complex; r_2568_complex; r_2569_complex; r_2570_complex; r_2571_complex; r_2572_complex; r_2573_complex; r_2574_complex; r_2575_complex; r_2576_complex; r_2577_complex; r_2578_complex; r_2579_complex; r_2580_complex; r_2581_complex; r_2582_complex; r_2583_complex; r_2584_complex; r_2585_complex; r_2586_complex; r_2587_complex; r_2588_complex; r_2589_complex; r_2590_complex; r_2591_complex; r_2592_complex; r_2593_complex; r_2594_complex; r_2595_complex; r_2596_complex; r_2597_complex; r_2598_complex; r_2599_complex; r_2600_complex; r_2601_complex; r_2602_complex; r_2603_complex; r_2604_complex; r_2605_complex; r_2606_complex; r_2607_complex; r_2608_complex; r_2609_complex; r_2610_complex; r_2611_complex; r_2612_complex; r_2613_complex; r_2614_complex; r_2615_complex; r_2616_complex; r_2617_complex; r_2618_complex; r_2619_complex; r_2620_fwd_complex; r_2620_rvs_complex; r_2621_fwd_complex; r_2621_rvs_complex; r_2622_fwd_complex; r_2622_rvs_complex; r_2623_fwd_complex; r_2623_rvs_complex; r_2624_fwd_complex; r_2624_rvs_complex; r_2625_fwd_complex; r_2625_rvs_complex; r_2626_fwd_complex; r_2626_rvs_complex; r_2627_fwd_complex; r_2627_rvs_complex; r_2628_fwd_complex; r_2628_rvs_complex; r_2629_fwd_complex; r_2629_rvs_complex; r_2630_fwd_complex; r_2630_rvs_complex; r_2631_fwd_complex; r_2631_rvs_complex; r_2632_fwd_complex; r_2632_rvs_complex; r_2633_fwd_complex; r_2633_rvs_complex; r_2634_fwd_complex; r_2634_rvs_complex; r_2635_fwd_complex; r_2635_rvs_complex; r_2636_fwd_complex; r_2636_rvs_complex; r_2637_fwd_complex; r_2637_rvs_complex; r_2638_fwd_complex; r_2638_rvs_complex; r_2639_fwd_complex; r_2639_rvs_complex; r_2640_fwd_complex; r_2640_rvs_complex; r_2641_fwd_complex; r_2641_rvs_complex; r_2642_fwd_complex; r_2642_rvs_complex; r_2643_fwd_complex; r_2643_rvs_complex; r_2644_fwd_complex; r_2644_rvs_complex; r_2645_fwd_complex; r_2645_rvs_complex; r_2646_fwd_complex; r_2646_rvs_complex; r_2647_fwd_complex; r_2647_rvs_complex; r_2648_fwd_complex; r_2648_rvs_complex; r_2649_fwd_complex; r_2649_rvs_complex; r_2650_fwd_complex; r_2650_rvs_complex; r_2651_fwd_complex; r_2651_rvs_complex; r_2652_fwd_complex; r_2652_rvs_complex; r_2653_fwd_complex; r_2653_rvs_complex; r_2654_fwd_complex; r_2654_rvs_complex.
Boundary reactions, cytoplasm, leaves the system: r_2655_fwd_complex; r_2655_rvs_complex; r_2656_fwd_complex; r_2656_rvs_complex; r_2657_fwd_complex; r_2657_rvs_complex; r_2658_fwd_complex; r_2658_rvs_complex; r_2659_fwd_complex; r_2659_rvs_complex; r_2660_fwd_complex; r_2660_rvs_complex; r_2661_fwd_complex; r_2661_rvs_complex; r_2662_fwd_complex; r_2662_rvs_complex; r_2663_fwd_complex; r_2663_rvs_complex; r_2664_fwd_complex; r_2664_rvs_complex; r_2665_fwd_complex; r_2665_rvs_complex; r_2666_fwd_complex; r_2666_rvs_complex; r_2667_fwd_complex; r_2667_rvs_complex; r_2668_fwd_complex; r_2668_rvs_complex; r_2669_fwd_complex; r_2669_rvs_complex; r_2670_fwd_complex; r_2670_rvs_complex; r_2671_fwd_complex; r_2671_rvs_complex; r_2672_fwd_complex; r_2672_rvs_complex; r_2673_fwd_complex; r_2673_rvs_complex; r_2674_fwd_complex; r_2674_rvs_complex; r_2675_fwd_complex; r_2675_rvs_complex; r_2676_fwd_complex; r_2676_rvs_complex; r_2677_fwd_complex; r_2677_rvs_complex; r_2678_fwd_complex; r_2678_rvs_complex; r_2679_fwd_complex; r_2679_rvs_complex; r_2680_fwd_complex; r_2680_rvs_complex; r_2681_fwd_complex; r_2681_rvs_complex; r_2682_fwd_complex; r_2682_rvs_complex; r_2683_fwd_complex; r_2683_rvs_complex; r_2684_fwd_complex; r_2684_rvs_complex; r_2685_fwd_complex; r_2685_rvs_complex; r_2686_fwd_complex; r_2686_rvs_complex; r_2687_fwd_complex; r_2687_rvs_complex; r_2688_fwd_complex; r_2688_rvs_complex; r_2689_fwd_complex; r_2689_rvs_complex; r_2690_fwd_complex; r_2690_rvs_complex; r_2691_fwd_complex; r_2691_rvs_complex; r_2692_fwd_complex; r_2692_rvs_complex; r_2693_fwd_complex; r_2693_rvs_complex; r_2694_fwd_complex; r_2694_rvs_complex; r_2695_fwd_complex; r_2695_rvs_complex; r_2696_fwd_complex; r_2696_rvs_complex; r_2697_fwd_complex; r_2697_rvs_complex; r_2698_fwd_complex; r_2698_rvs_complex; r_2699_fwd_complex; r_2699_rvs_complex; r_2700_fwd_complex; r_2700_rvs_complex; r_2701_fwd_complex; r_2701_rvs_complex; r_2702_fwd_complex; r_2702_rvs_complex; r_2703_fwd_complex; r_2703_rvs_complex; r_2704_fwd_complex; r_2704_rvs_complex; r_2705_fwd_complex; r_2705_rvs_complex; r_2706_fwd_complex; r_2706_rvs_complex; r_2707_fwd_complex; r_2707_rvs_complex; r_2708_fwd_complex; r_2708_rvs_complex; r_2709_fwd_complex; r_2709_rvs_complex; r_2710_fwd_complex; r_2710_rvs_complex; r_2711_fwd_complex; r_2711_rvs_complex; r_2712_fwd_complex; r_2712_rvs_complex; r_2713_fwd_complex; r_2713_rvs_complex; r_2714_fwd_complex; r_2714_rvs_complex; r_2715_fwd_complex; r_2715_rvs_complex; r_2716_fwd_complex; r_2716_rvs_complex; r_2717_fwd_complex; r_2717_rvs_complex; r_2718_fwd_complex; r_2718_rvs_complex; r_2719_fwd_complex; r_2719_rvs_complex; r_2720_fwd_complex; r_2720_rvs_complex; r_2721_fwd_complex; r_2721_rvs_complex; r_2722_fwd_complex; r_2722_rvs_complex; r_2723_fwd_complex; r_2723_rvs_complex; r_2724_fwd_complex; r_2724_rvs_complex; r_2725_fwd_complex; r_2725_rvs_complex; r_2726_fwd_complex; r_2726_rvs_complex; r_2727_fwd_complex; r_2727_rvs_complex; r_2728_fwd_complex; r_2728_rvs_complex; r_2729_fwd_complex; r_2729_rvs_complex.
Boundary reactions, cytoplasm, leaves the system: r_2730_fwd_complex; r_2730_rvs_complex; r_2731_fwd_complex; r_2731_rvs_complex; r_2732_fwd_complex; r_2732_rvs_complex; r_2733_fwd_complex; r_2733_rvs_complex; r_2734_fwd_complex; r_2734_rvs_complex; r_2735_fwd_complex; r_2735_rvs_complex; r_2736_fwd_complex; r_2736_rvs_complex; r_2737_fwd_complex; r_2737_rvs_complex; r_2738_fwd_complex; r_2738_rvs_complex; r_2739_fwd_complex; r_2739_rvs_complex; r_2740_fwd_complex; r_2740_rvs_complex; r_2741_fwd_complex; r_2741_rvs_complex; r_2742_fwd_complex; r_2742_rvs_complex; r_2743_fwd_complex; r_2743_rvs_complex; r_2744_fwd_complex; r_2744_rvs_complex; r_2745_fwd_complex; r_2745_rvs_complex; r_2746_fwd_complex; r_2746_rvs_complex; r_2747_fwd_complex; r_2747_rvs_complex; r_2748_fwd_complex; r_2748_rvs_complex; r_2749_fwd_complex; r_2749_rvs_complex; r_2750_fwd_complex; r_2750_rvs_complex; r_2751_fwd_complex; r_2751_rvs_complex; r_2752_fwd_complex; r_2752_rvs_complex; r_2753_fwd_complex; r_2753_rvs_complex; r_2754_fwd_complex; r_2754_rvs_complex; r_2755_fwd_complex; r_2755_rvs_complex; r_2756_fwd_complex; r_2756_rvs_complex; r_2757_fwd_complex; r_2757_rvs_complex; r_2758_fwd_complex; r_2758_rvs_complex; r_2759_fwd_complex; r_2759_rvs_complex; r_2760_fwd_complex; r_2760_rvs_complex; r_2761_fwd_complex; r_2761_rvs_complex; r_2762_fwd_complex; r_2762_rvs_complex; r_2763_fwd_complex; r_2763_rvs_complex; r_2764_fwd_complex; r_2764_rvs_complex; r_2765_fwd_complex; r_2765_rvs_complex; r_2766_fwd_complex; r_2766_rvs_complex; r_2767_fwd_complex; r_2767_rvs_complex; r_2768_fwd_complex; r_2768_rvs_complex; r_2769_fwd_complex; r_2769_rvs_complex; r_2770_fwd_complex; r_2770_rvs_complex; r_2771_fwd_complex; r_2771_rvs_complex; r_2772_fwd_complex; r_2772_rvs_complex; r_2773_fwd_complex; r_2773_rvs_complex; r_2774_fwd_complex; r_2774_rvs_complex; r_2775_fwd_complex; r_2775_rvs_complex; r_2776_fwd_complex; r_2776_rvs_complex; r_2777_fwd_complex; r_2777_rvs_complex; r_2778_fwd_complex; r_2778_rvs_complex; r_2779_fwd_complex; r_2779_rvs_complex; r_2780_fwd_complex; r_2780_rvs_complex; r_2781_fwd_complex; r_2781_rvs_complex; r_2782_fwd_complex; r_2782_rvs_complex; r_2783_fwd_complex; r_2783_rvs_complex; r_2784_fwd_complex; r_2784_rvs_complex; r_2785_fwd_complex; r_2785_rvs_complex; r_2786_fwd_complex; r_2786_rvs_complex; r_2787_fwd_complex; r_2787_rvs_complex; r_2788_fwd_complex; r_2788_rvs_complex; r_2789_fwd_complex; r_2789_rvs_complex; r_2790_fwd_complex; r_2790_rvs_complex; r_2791_fwd_complex; r_2791_rvs_complex; r_2792_fwd_complex; r_2792_rvs_complex; r_2793_fwd_complex; r_2793_rvs_complex; r_2794_fwd_complex; r_2794_rvs_complex; r_2795_fwd_complex; r_2795_rvs_complex; r_2796_fwd_complex; r_2796_rvs_complex; r_2797_fwd_complex; r_2797_rvs_complex; r_2798_fwd_complex; r_2798_rvs_complex; r_2799_fwd_complex; r_2799_rvs_complex; r_2800_fwd_complex; r_2800_rvs_complex; r_2801_fwd_complex; r_2801_rvs_complex; r_2802_fwd_complex; r_2802_rvs_complex; r_2803_fwd_complex; r_2803_rvs_complex; r_2804_fwd_complex; r_2804_rvs_complex.
Boundary reactions, cytoplasm, leaves the system: r_2805_fwd_complex; r_2805_rvs_complex; r_2806_fwd_complex; r_2806_rvs_complex; r_2807_fwd_complex; r_2807_rvs_complex; r_2808_fwd_complex; r_2808_rvs_complex; r_2809_fwd_complex; r_2809_rvs_complex; r_2810_fwd_complex; r_2810_rvs_complex; r_2811_fwd_complex; r_2811_rvs_complex; r_2820_1_complex; r_2820_2_complex; r_2821_1_complex; r_2821_2_complex; r_2822_1_complex; r_2822_2_complex; r_2823_1_complex; r_2823_2_complex; r_2824_1_complex; r_2824_2_complex; r_2825_1_complex; r_2825_2_complex; r_2826_1_complex; r_2826_2_complex; r_2827_1_complex; r_2827_2_complex; r_2828_complex; r_2829_complex; r_2830_complex; r_2831_complex; r_2832_complex; r_2833_complex; r_2834_complex; r_2835_complex; r_2836_complex; r_2837_complex; r_2838_complex; r_2839_complex; r_2840_complex; r_2841_complex; r_2842_complex; r_2843_complex; r_2844_complex; r_2845_complex; r_2846_complex; r_2847_complex; r_2848_complex; r_2849_complex; r_2850_complex; r_2851_complex; r_2852_complex; r_2853_complex; r_2854_complex; r_2855_complex; r_2856_complex; r_2857_complex; r_2858_complex; r_2859_complex; r_2860_complex; r_2861_complex; r_2862_complex; r_2863_complex; r_2864_complex; r_2865_complex; r_2866_complex; r_2867_complex; r_2868_complex; r_2869_complex; r_2870_complex; r_2871_complex; r_2872_complex; r_2873_complex; r_2874_complex; r_2875_complex; r_2876_complex; r_2877_complex; r_2878_complex; r_2879_complex; r_2880_complex; r_2881_complex; r_2882_complex; r_2883_complex; r_2884_fwd_complex; r_2884_rvs_complex; r_2885_fwd_complex; r_2885_rvs_complex; r_2886_fwd_complex; r_2886_rvs_complex; r_2887_fwd_complex; r_2887_rvs_complex; r_2888_fwd_complex; r_2888_rvs_complex; r_2889_fwd_complex; r_2889_rvs_complex; r_2890_fwd_complex; r_2890_rvs_complex; r_2891_fwd_complex; r_2891_rvs_complex; r_2892_fwd_complex; r_2892_rvs_complex; r_2893_fwd_complex; r_2893_rvs_complex; r_2894_fwd_complex; r_2894_rvs_complex; r_2895_fwd_complex; r_2895_rvs_complex; r_2896_fwd_complex; r_2896_rvs_complex; r_2897_fwd_complex; r_2897_rvs_complex; r_2898_fwd_complex; r_2898_rvs_complex; r_2899_fwd_complex; r_2899_rvs_complex; r_2900_fwd_complex; r_2900_rvs_complex; r_2901_fwd_complex; r_2901_rvs_complex; r_2902_fwd_complex; r_2902_rvs_complex; r_2903_fwd_complex; r_2903_rvs_complex; r_2904_fwd_complex; r_2904_rvs_complex; r_2905_fwd_complex; r_2905_rvs_complex; r_2906_fwd_complex; r_2906_rvs_complex; r_2907_fwd_complex; r_2907_rvs_complex; r_2908_fwd_complex; r_2908_rvs_complex; r_2909_fwd_complex; r_2909_rvs_complex; r_2910_fwd_complex; r_2910_rvs_complex; r_2911_fwd_complex; r_2911_rvs_complex; r_2912_fwd_complex; r_2912_rvs_complex; r_2913_fwd_complex; r_2913_rvs_complex; r_2914_fwd_complex; r_2914_rvs_complex; r_2915_fwd_complex; r_2915_rvs_complex.
Boundary reactions, cytoplasm, leaves the system: r_2916_fwd_complex; r_2916_rvs_complex; r_2917_fwd_complex; r_2917_rvs_complex; r_2918_fwd_complex; r_2918_rvs_complex; r_2919_fwd_complex; r_2919_rvs_complex; r_2920_fwd_complex; r_2920_rvs_complex; r_2921_fwd_complex; r_2921_rvs_complex; r_2922_fwd_complex; r_2922_rvs_complex; r_2923_fwd_complex; r_2923_rvs_complex; r_2924_fwd_complex; r_2924_rvs_complex; r_2925_fwd_complex; r_2925_rvs_complex; r_2926_fwd_complex; r_2926_rvs_complex; r_2927_fwd_complex; r_2927_rvs_complex; r_2928_fwd_complex; r_2928_rvs_complex; r_2929_fwd_complex; r_2929_rvs_complex; r_2930_fwd_complex; r_2930_rvs_complex; r_2931_fwd_complex; r_2931_rvs_complex; r_2932_fwd_complex; r_2932_rvs_complex; r_2933_fwd_complex; r_2933_rvs_complex; r_2934_fwd_complex; r_2934_rvs_complex; r_2935_fwd_complex; r_2935_rvs_complex; r_2936_fwd_complex; r_2936_rvs_complex; r_2937_fwd_complex; r_2937_rvs_complex; r_2938_fwd_complex; r_2938_rvs_complex; r_2939_fwd_complex; r_2939_rvs_complex; r_2940_fwd_complex; r_2940_rvs_complex; r_2941_fwd_complex; r_2941_rvs_complex; r_2942_fwd_complex; r_2942_rvs_complex; r_2943_fwd_complex; r_2943_rvs_complex; r_2944_fwd_complex; r_2944_rvs_complex; r_2945_fwd_complex; r_2945_rvs_complex; r_2946_fwd_complex; r_2946_rvs_complex; r_2947_fwd_complex; r_2947_rvs_complex; r_2948_fwd_complex; r_2948_rvs_complex; r_2949_fwd_complex; r_2949_rvs_complex; r_2950_fwd_complex; r_2950_rvs_complex; r_2951_fwd_complex; r_2951_rvs_complex; r_2952_fwd_complex; r_2952_rvs_complex; r_2953_fwd_complex; r_2953_rvs_complex; r_2954_fwd_complex; r_2954_rvs_complex; r_2955_fwd_complex; r_2955_rvs_complex; r_2956_fwd_complex; r_2956_rvs_complex; r_2957_fwd_complex; r_2957_rvs_complex; r_2958_fwd_complex; r_2958_rvs_complex; r_2959_fwd_complex; r_2959_rvs_complex; r_2960_fwd_complex; r_2960_rvs_complex; r_2961_fwd_complex; r_2961_rvs_complex; r_2962_fwd_complex; r_2962_rvs_complex; r_2963_fwd_complex; r_2963_rvs_complex; r_2964_fwd_complex; r_2964_rvs_complex; r_2965_fwd_complex; r_2965_rvs_complex; r_2966_fwd_complex; r_2966_rvs_complex; r_2967_fwd_complex; r_2967_rvs_complex; r_2968_fwd_complex; r_2968_rvs_complex; r_2969_fwd_complex; r_2969_rvs_complex; r_2970_fwd_complex; r_2970_rvs_complex; r_2971_fwd_complex; r_2971_rvs_complex; r_2972_fwd_complex; r_2972_rvs_complex; r_2973_fwd_complex; r_2973_rvs_complex; r_2974_fwd_complex; r_2974_rvs_complex; r_2975_fwd_complex; r_2975_rvs_complex; r_2976_fwd_complex; r_2976_rvs_complex; r_2977_fwd_complex; r_2977_rvs_complex; r_2978_fwd_complex; r_2978_rvs_complex; r_2979_fwd_complex; r_2979_rvs_complex; r_2980_fwd_complex; r_2980_rvs_complex; r_2981_fwd_complex; r_2981_rvs_complex; r_2982_fwd_complex; r_2982_rvs_complex; r_2983_fwd_complex; r_2983_rvs_complex; r_2984_fwd_complex; r_2984_rvs_complex; r_2985_fwd_complex; r_2985_rvs_complex; r_2986_fwd_complex; r_2986_rvs_complex; r_2987_fwd_complex; r_2987_rvs_complex; r_2988_fwd_complex; r_2988_rvs_complex; r_2989_fwd_complex; r_2989_rvs_complex; r_2990_fwd_complex; r_2990_rvs_complex.
Boundary reactions, cytoplasm, leaves the system: r_2991_fwd_complex; r_2991_rvs_complex; r_2992_fwd_complex; r_2992_rvs_complex; r_2993_fwd_complex; r_2993_rvs_complex; r_2994_fwd_complex; r_2994_rvs_complex; r_2995_fwd_complex; r_2995_rvs_complex; r_2996_fwd_complex; r_2996_rvs_complex; r_2997_fwd_complex; r_2997_rvs_complex; r_2998_fwd_complex; r_2998_rvs_complex; r_2999_fwd_complex; r_2999_rvs_complex; r_3000_fwd_complex; r_3000_rvs_complex; r_3001_fwd_complex; r_3001_rvs_complex; r_3002_fwd_complex; r_3002_rvs_complex; r_3003_fwd_complex; r_3003_rvs_complex; r_3004_fwd_complex; r_3004_rvs_complex; r_3005_fwd_complex; r_3005_rvs_complex; r_3006_fwd_complex; r_3006_rvs_complex; r_3007_fwd_complex; r_3007_rvs_complex; r_3008_fwd_complex; r_3008_rvs_complex; r_3009_fwd_complex; r_3009_rvs_complex; r_3010_fwd_complex; r_3010_rvs_complex; r_3011_fwd_complex; r_3011_rvs_complex; r_3022_complex; r_3023_complex; r_3024_complex; r_3025_complex; r_3026_complex; r_3027_complex; r_3028_complex; r_3029_complex; r_3030_complex; r_3031_complex; r_3032_complex; r_3033_complex; r_3034_complex; r_3035_complex; r_3036_complex; r_3037_complex; r_3038_complex; r_3039_complex; r_3040_complex; r_3041_complex; r_3042_complex; r_3043_complex; r_3044_complex; r_3045_complex; r_3046_1_complex; r_3046_2_complex; r_3047_1_complex; r_3047_2_complex; r_3048_1_complex; r_3048_2_complex; r_3049_1_complex; r_3049_2_complex; r_3050_1_complex; r_3050_2_complex; r_3051_1_complex; r_3051_2_complex; r_3052_1_complex; r_3052_2_complex; r_3053_1_complex; r_3053_2_complex; r_3054_1_complex; r_3054_2_complex; r_3055_1_complex; r_3055_2_complex; r_3056_1_complex; r_3056_2_complex; r_3057_1_complex; r_3057_2_complex; r_3058_1_complex; r_3058_2_complex; r_3059_1_complex; r_3059_2_complex; r_3060_1_complex; r_3060_2_complex; r_3061_1_complex; r_3061_2_complex; r_3062_1_complex; r_3062_2_complex; r_3063_1_complex; r_3063_2_complex; r_3064_1_complex; r_3064_2_complex; r_3065_1_complex; r_3065_2_complex; r_3066_1_complex; r_3066_2_complex; r_3067_1_complex; r_3067_2_complex; r_3068_1_complex; r_3068_2_complex; r_3069_1_complex; r_3069_2_complex; r_3070_complex; r_3071_complex; r_3072_complex; r_3073_complex; r_3074_complex; r_3075_complex; r_3076_complex; r_3077_complex; r_3078_complex; r_3079_complex; r_3080_complex; r_3081_complex; r_3082_complex; r_3083_complex; r_3084_complex; r_3085_complex; r_3086_complex; r_3087_complex; r_3088_complex; r_3089_complex; r_3090_complex; r_3091_complex; r_3092_complex; r_3093_complex; r_3094_complex; r_3095_complex; r_3096_complex; r_3097_complex; r_3098_complex; r_3099_complex; r_3100_complex; r_3101_complex; r_3102_complex; r_3103_complex; r_3104_complex; r_3105_complex.